A KEGG organism pathway
Organism: Listeria monocytogenes M7 (serotype 4a) (Prokaryotes > Bacteria > Bacilli > Listeria)
Derived from the reference map by orthology, which does not show that the pathway is active here.

Reactions
- Catechol => 2-Hydroxymuconate semialdehyde. Catechol + Oxygen <=> 2-Hydroxymuconate semialdehyde (R00816, EC 1.13.11.2). Catalysed by catechol 2,3-dioxygenase: LMM7_0675.
- 2-Hydroxymuconate <=> gamma-Oxalocrotonate (R03966, EC 5.3.2.6). Catalysed by 4-oxalocrotonate tautomerase: LMM7_2607.
- Acetaldehyde => Acetyl-CoA. Acetaldehyde + CoA + NAD+ <=> Acetyl-CoA + NADH + H+ (R00228, EC 1.2.1.10). Catalysed by acetaldehyde dehydrogenase / alcohol dehydrogenase: adhE (LMM7_1726).
- 4-Methylcatechol => 2-Hydroxy-5-methyl-cis,cis-muconic semialdehyde. 4-Methylcatechol + Oxygen <=> 2-Hydroxy-5-methyl-cis,cis-muconic semialdehyde (R05295, EC 1.13.11.2). Catalysed by catechol 2,3-dioxygenase: LMM7_0675.
- 2-Hydroxy-5-methyl-cis,cis-muconate <=> 2-Oxo-5-methyl-cis-muconate (R05389, EC 5.3.2.6). Catalysed by 4-oxalocrotonate tautomerase: LMM7_2607.
- 2,3-Dihydroxytoluene => 2-Hydroxy-6-keto-2,4-heptadienoate. 2,3-Dihydroxytoluene + Oxygen <=> 2-Hydroxy-6-keto-2,4-heptadienoate (R04089, EC 1.13.11.2). Catalysed by catechol 2,3-dioxygenase: LMM7_0675.
- 3-Vinylcatechol => 2-Hydroxy-6-oxoocta-2,4,7-trienoate. 3-Vinylcatechol + Oxygen <=> 2-Hydroxy-6-oxoocta-2,4,7-trienoate (R05404, EC 1.13.11.2). Catalysed by catechol 2,3-dioxygenase: LMM7_0675.
- 1-Hydroxymethylnaphthalene => 1-Naphthaldehyde. 1-Hydroxymethylnaphthalene + NAD+ <=> 1-Naphthaldehyde + NADH + H+ (R06917, EC 1.1.1.1). Catalysed by acetaldehyde dehydrogenase / alcohol dehydrogenase: adhE.
- (2-Naphthyl)methanol => 2-Naphthaldehyde. (2-Naphthyl)methanol + NAD+ <=> 2-Naphthaldehyde + NADH + H+ (R06927, EC 1.1.1.1). Catalysed by acetaldehyde dehydrogenase / alcohol dehydrogenase: adhE.

The pathway described above: Degradation of aromatic compounds - Listeria monocytogenes M7 (serotype 4a)
KEGG pathway lmq01220
Class: Pathway map
